De Novo Triacylglycerol Biosynthesis TG(20:0/a-15:0/i-14:0) (SMP0109305, PW110348)

Organism: Bos taurus
Category: Metabolite Pathway / Metabolic
Propagated by homology from SMP0033973

Description:
A triglyceride (TG, triacylglycerol, TAG, or triacylglyceride) is an ester derived from glycerol and three fatty acids. Triglycerides are the main constituents of body fat in humans and other animals, as well as vegetable fat. They are also present in the blood to enable the bidirectional transference of adipose fat and blood glucose from the liver, and are a major component of human skin oils (Wikipedia). De novo biosynthesis of triglycerides is also known as the phosphatidic acid pathway, and it is mainly associated with the liver and adipose tissue. All membrane-localized enzymes are coloured dark green in the image. First, dihydroxyacetone phosphate (or glycerone phosphate) from glycolysis is used by the cytosolic enzyme glycerol-3-phosphate dehydrogenase [NAD(+)] to synthesize sn-glycerol 3-phosphate. Second, the mitochondrial outer membrane enzyme glycerol-3-phosphate acyltransferase esterifies an acyl-group to the sn-1 position of sn-glycerol 3-phosphate to form 1-acyl-sn-glycerol 3-phosphate (lysophosphatidic acid or LPA). The next three steps are localized to the endoplasmic reticulum membrane. The enzyme 1-acyl-sn-glycerol-3-phosphate acyltransferase converts LPA into phosphatidic acid (1,2-diacyl-sn-glycerol 3-phosphate) by esterifying an acyl-group to the sn-2 position of the glycerol backbone. Next, magnesium-dependent phosphatidate phosphatase catalyzes the conversion of phosphatidic acid into diacylglycerol. Last, the enzyme diacylglycerol O-acyltransferase synthesizes triacylglycerol from diacylglycerol and a fatty acyl-CoA.

Reactions:
1. NADH + Dihydroxyacetone phosphate + Hydrogen Ion => NAD + Glycerol 3-phosphate; catalysed by Glycerol-3-phosphate dehydrogenase [NAD(+)], cytoplasmic (GPD1)
2. Eicosanoyl-CoA + Glycerol 3-phosphate => Coenzyme A + LPA(20:0/0:0); catalysed by Dihydroxyacetone phosphate acyltransferase (GNPAT)
3. Transport: LPA(20:0/0:0) [Mitochondrial Outer Membrane] => LPA(20:0/0:0) [Endoplasmic Reticulum Membrane]
4. LPA(20:0/0:0) + Anteisopentadecanoyl-CoA => Coenzyme A + PA(20:0/a-15:0); catalysed by 1-acyl-sn-glycerol-3-phosphate acyltransferase alpha (AGPAT1)
5. PA(20:0/a-15:0) + Water => Phosphate + DG(20:0/a-15:0/0:0); catalysed by Lipin 1 (LPIN1)
6. Isotetradecanoyl-CoA + DG(20:0/a-15:0/0:0) => Coenzyme A + TG(20:0/a-15:0/i-14:0); catalysed by Diacylglycerol O-acyltransferase 1 (DGAT1)

Linked pathways:
Glycolysis via Dihydroxyacetone phosphate

Proteins:
Glycerol-3-phosphate dehydrogenase [NAD(+)], cytoplasmic (GPD1, Q5EA88); Dihydroxyacetone phosphate acyltransferase (GNPAT, A4IF87); Lipin 1 (LPIN1, E1BPE8); Diacylglycerol O-acyltransferase 1 (DGAT1, Q8MK44); 1-acyl-sn-glycerol-3-phosphate acyltransferase alpha (AGPAT1, Q95JH2)

Metabolites:
Anteisopentadecanoyl-CoA; Coenzyme A; DG(20:0/a-15:0/0:0); Dihydroxyacetone phosphate; Eicosanoyl-CoA; Glycerol 3-phosphate; Hydrogen Ion; Isotetradecanoyl-CoA; LPA(20:0/0:0); NAD; NADH; PA(20:0/a-15:0); Phosphate; TG(20:0/a-15:0/i-14:0); Water

References:
PMID 8944226, PMID 16305752, PMID 11860120, PMID 19393038, PMID 11827942, PMID 12077321